One subsystem of Result_H_sapiens_RECON1 (ankueken/SCC), a genome-scale metabolic model of Homo sapiens: 25 reactions and 5 genes.

reaction | equation | compartment | EC | gene rule | PMID
DESAT18 10 | O2 + H+ + NADH + Lnlncacoa c -> 2 H2O + NAD+ + Strdnccoa c | cytosol | - | FADS2 | -
Fatty-acyl-CoA elongation (n-C20:4CoA) | O2 + 5 H+ + 4 NADPH + Malonyl-CoA + Strdnccoa c -> 3 H2O + 4 NADP+ + CO2 + CoA + Eicostetcoa c | cytosol | - | ELOVL4 | -
DESAT20 2 | O2 + H+ + NADH + Eicostetcoa c -> 2 H2O + NAD+ + Tmndnccoa c | cytosol | - | FADS1 | -
Fatty-acyl-CoA elongation (n-C20:5CoA) | O2 + 5 H+ + 4 NADPH + Malonyl-CoA + Tmndnccoa c -> 3 H2O + 4 NADP+ + CO2 + CoA + Clpndcoa c | cytosol | - | ELOVL4 | -
DESAT18 9 | O2 + H+ + NADH + Lnlccoa c -> 2 H2O + NAD+ + Lnlncgcoa c | cytosol | - | FADS2 | -
Fatty-acyl-CoA elongation (n-C18:3CoA) | O2 + 5 H+ + 4 NADPH + Malonyl-CoA + Lnlncgcoa c -> 3 H2O + 4 NADP+ + CO2 + CoA + Dlnlcgcoa c | cytosol | - | ELOVL4 | -
DESAT20 1 | O2 + H+ + NADH + Dlnlcgcoa c -> 2 H2O + NAD+ + Arachdcoa c | cytosol | - | FADS1 | -
Fatty-acyl-CoA elongation (n-C20:4CoA) | O2 + 5 H+ + 4 NADPH + Malonyl-CoA + Arachdcoa c -> 3 H2O + 4 NADP+ + CO2 + CoA + Adrncoa c | cytosol | - | ELOVL4 | -
DESAT22 1p | H+ + NADH + O2 + Adrncoa c -> NAD+ + 2 H2O + Dcsptn1coa c | peroxisome | - | - | -
DESAT22 2p | H+ + NADH + O2 + Clpndcoa c -> NAD+ + 2 H2O + C226coa c | peroxisome | - | - | -
DESAT24 1 | O2 + H+ + NADH + Tetpent3coa c -> 2 H2O + NAD+ + Tethex3coa c | cytosol | - | FADS2 | -
Fatty acyl CoA synthase  n C80CoA   lumped reaction | 9 H+ + 6 NADPH + Acetyl-CoA + 3 Malonyl-CoA -> 3 H2O + 6 NADP+ + 3 CO2 + 3 CoA + Octanoyl-CoA (n-C8:0CoA) | cytosol | 2.3.1.86 | FASN | -
Fatty acyl CoA synthase  n C100CoA | 3 H+ + 2 NADPH + Malonyl-CoA + Octanoyl-CoA (n-C8:0CoA) -> H2O + 2 NADP+ + CO2 + CoA + Decanoyl-CoA (n-C10:0CoA) | cytosol | 2.3.1.86 | FASN | -
Fatty acyl CoA synthase  n C120CoA | 3 H+ + 2 NADPH + Malonyl-CoA + Decanoyl-CoA (n-C10:0CoA) -> H2O + 2 NADP+ + CO2 + CoA + Dodecanoyl-CoA (n-C12:0CoA) | cytosol | 2.3.1.86 | FASN | -
Fatty acyl CoA synthase  n C140CoA | 3 H+ + 2 NADPH + Malonyl-CoA + Dodecanoyl-CoA (n-C12:0CoA) -> H2O + 2 NADP+ + CO2 + CoA + Tetradecanoyl-CoA (n-C14:0CoA) | cytosol | 2.3.1.86 | FASN | -
Fatty acyl CoA synthase  n C160CoA | 3 H+ + 2 NADPH + Malonyl-CoA + Tetradecanoyl-CoA (n-C14:0CoA) -> H2O + 2 NADP+ + CO2 + CoA + Palmitoyl-CoA (n-C16:0CoA) | cytosol | 2.3.1.86 | FASN | -
DESAT16 2 | O2 + H+ + NADH + Palmitoyl-CoA (n-C16:0CoA) -> 2 H2O + NAD+ + Hexadecenoyl-CoA (n-C16:1CoA) | cytosol | - | SCD | -
Fatty acyl CoA synthase  n C180CoA | 3 H+ + 2 NADPH + Malonyl-CoA + Palmitoyl-CoA (n-C16:0CoA) -> H2O + 2 NADP+ + CO2 + CoA + Stearoyl-CoA (n-C18:0CoA) | cytosol | 2.3.1.86 | FASN | -
DESAT18 3 | O2 + H+ + NADH + Stearoyl-CoA (n-C18:0CoA) -> 2 H2O + NAD+ + Octadecenoyl-CoA (n-C18:1CoA) | cytosol | - | SCD | -
DESAT18 6 | O2 + H+ + NADH + Octadecenoyl-CoA (n-C18:1CoA) -> 2 H2O + NAD+ + Lneldccoa c | cytosol | - | FADS2 | -
DESAT18 4 | O2 + H+ + NADH + Stearoyl-CoA (n-C18:0CoA) -> 2 H2O + NAD+ + Vacccoa c | cytosol | - | SCD | -
DESAT18 7 | O2 + H+ + NADH + Vacccoa c -> 2 H2O + NAD+ + Lneldccoa c | cytosol | - | FADS2 | -
DESAT18 5 | O2 + H+ + NADH + Stearoyl-CoA (n-C18:0CoA) -> 2 H2O + NAD+ + Trans-Octadec-2-enoyl-CoA | cytosol | - | SCD | -
DESAT18 8 | O2 + H+ + NADH + Trans-Octadec-2-enoyl-CoA -> 2 H2O + NAD+ + Lneldccoa c | cytosol | - | FADS2 | -
B-ketoacyl synthetase (palmitate, n-C16:0) | 20 H+ + 14 NADPH + Acetyl-CoA + 7 Malonyl-CoA -> 6 H2O + 14 NADP+ + 7 CO2 + 8 CoA + Hexadecanoate (n-C16:0) | cytosol | 2.3.1.41, 2.3.1.85 | FASN | -

Subsystem: Fatty acid elongation